Vitamin B6 metabolism in an organism or community that the file does not name
Subsystem of bin17_IDBA_re-assembly_contigs.fa_assembly.RAST.mdl (vicru93/Community-scale-metabolic-modelling-in-AD), a genome-scale metabolic model of an organism or community that the file does not name. It holds 4 reactions and 10 genes.
The model file names no subsystems; reactions are grouped by the subsystem or pathway that their identifiers have in BiGG, VMH, KEGG or MetaCyc, so a group may be only a fragment of its pathway.

reaction | equation | compartment | EC | gene rule | PMID
rxn03951_c0: NAD-dependent threonine 4-phosphate dehydrogenase | NAD + 4-(Phosphonooxy)-threonine ⇌ NADH + H+ + 2-Amino-3-oxo-4-phosphonooxybutyrate | cytosol | 1.1.1.262 | bin17_IDBA_re-assembly_contigs.fa_assembly.RAST.CDS.1473 and bin17_IDBA_re-assembly_contigs.fa_assembly.RAST.CDS.1473_mRNA | -
rxn03446_c0: O-Phospho-4-hydroxy-L-threonine phospho-lyase (adding water) | H2O + 4-(Phosphonooxy)-threonine → Phosphate + 4-Hydroxy-L-threonine | cytosol | 4.2.3.1 | bin17_IDBA_re-assembly_contigs.fa_assembly.RAST.CDS.1396 and bin17_IDBA_re-assembly_contigs.fa_assembly.RAST.CDS.1396_mRNA | -
rxn05144_c0: Pyridoxal 5-phosphate synthase | L-Glutamine + Glyceraldehyde3-phosphate + D-Ribulose5-phosphate → 3 H2O + Phosphate + Pyridoxal phosphate + L-Glutamate + H+ | cytosol | - | bin17_IDBA_re-assembly_contigs.fa_assembly.RAST.CDS.295_mRNA and bin17_IDBA_re-assembly_contigs.fa_assembly.RAST.CDS.296_mRNA and bin17_IDBA_re-assembly_contigs.fa_assembly.RAST.CDS.295 and bin17_IDBA_re-assembly_contigs.fa_assembly.RAST.CDS.296 | -
rxn03445_c0: O-Phospho-4-hydroxy-L-threonine:2-oxoglutarate aminotransferase | 2-Oxoglutarate + 4-(Phosphonooxy)-threonine ⇌ L-Glutamate + 2-Oxo-3-hydroxy-4-phosphobutanoate | cytosol | 2.6.1.52 | bin17_IDBA_re-assembly_contigs.fa_assembly.RAST.CDS.864_mRNA and bin17_IDBA_re-assembly_contigs.fa_assembly.RAST.CDS.864 | -

Genes: bin17_IDBA_re-assembly_contigs.fa_assembly.RAST.CDS.1473, bin17_IDBA_re-assembly_contigs.fa_assembly.RAST.CDS.1473_mRNA, bin17_IDBA_re-assembly_contigs.fa_assembly.RAST.CDS.1396, bin17_IDBA_re-assembly_contigs.fa_assembly.RAST.CDS.1396_mRNA, bin17_IDBA_re-assembly_contigs.fa_assembly.RAST.CDS.295_mRNA, bin17_IDBA_re-assembly_contigs.fa_assembly.RAST.CDS.296_mRNA, bin17_IDBA_re-assembly_contigs.fa_assembly.RAST.CDS.295, bin17_IDBA_re-assembly_contigs.fa_assembly.RAST.CDS.296, bin17_IDBA_re-assembly_contigs.fa_assembly.RAST.CDS.864_mRNA, bin17_IDBA_re-assembly_contigs.fa_assembly.RAST.CDS.864